16bestgem Ectocarpus sp7: L-proline biosynthesis III
Organism: Ectocarpus
3 reactions and 9 genes.

1. Ornithine--oxo-glutarate aminotransferase
   L-ornithine + 2-oxoglutarate ⇌ L-glutamate + L-glutamate-5-semialdehyde  (cytosol)
   Genes: (Ec_21_003730_1) or (Ec_14_006580_1)

2. L-glutamate 5-semialdehyde dehydratase (spontaneous)
   H+ + H2O + (S)-1-pyrroline-5-carboxylate ⇌ L-glutamate-5-semialdehyde  (cytosol)

3. L-Proline:NAD+ 5-oxidoreductase
   (S)-1-pyrroline-5-carboxylate + NAD(P)H + 2 H+ → L-proline + NAD(P)+  (cytosol)
   Genes: (Ec_10_004300_2 and Ec_10_004300_1) or (Ec_05_006415_1) or (Ec_05_006415_1 and Ec_07_007360_1 and Ec_07_007340_1) or (Ec_07_007340_1) or (Ec_07_007360_1) or (Ec_07_007360_1 and Ec_07_007340_1) or (Ec_10_004290_1) or (Ec_07_007350_1)

Genes: Ec_21_003730_1, Ec_14_006580_1, Ec_10_004300_2, Ec_10_004300_1, Ec_05_006415_1, Ec_07_007360_1, Ec_07_007340_1, Ec_10_004290_1, Ec_07_007350_1